One subsystem of 292.416 (emmamglass/ProbioticsAndWomensHealth), a genome-scale metabolic model of Burkholderia cepacia: 3 reactions and 10 genes.
The model file names no subsystems; reactions are grouped by the subsystem or pathway that their identifiers have in BiGG, VMH, KEGG or MetaCyc, so a group may be only a fragment of its pathway.
The model names genes by KEGG entries, such as age:AA314_03269. These are probably homologs, not this organism's own genes.

1. Propanoyl-Coa:Nadp+ 2-Oxidoreductase, Nucleus, EC 1.3.1.-, 1.3.1.84
   Propionyl-CoA + NADP <-> Acrylyl-CoA + NADPH + H+  (cytosol)
   Genes: age:AA314_03269 or doe:DENOEST_2465 or bpyr:ABD05_22710 or pses:PSCI_5565 or ccx:COCOR_03605

2. Succinyl-Coa:Malate Coa-Transferase, EC 2.8.3.-, 2.8.3.22
   Succinyl-CoA + L-Malate <-> Malyl-CoA + Succinate  (cytosol)
   Genes: rrs:RoseRS_4175 or rca:Rcas_0910 or rrs:RoseRS_4176 or cag:Cagg_1331

3. (3S)-citramalyl-CoA hydro-lyase (mesaconyl-C4-CoA-forming), EC 4.2.1.153
   (E)-3-carboxybut-2-enoyl-CoA + H2O <-> L-Citramalyl-CoA  (cytosol)
   Genes: bcep:APZ15_33395

Genes: age:AA314_03269, doe:DENOEST_2465, bpyr:ABD05_22710, pses:PSCI_5565, ccx:COCOR_03605, rrs:RoseRS_4175, rca:Rcas_0910, rrs:RoseRS_4176, cag:Cagg_1331, bcep:APZ15_33395

Subsystem: Carbon fixation pathways in prokaryotes